One subsystem of SGB_006 (petemeng/metagenomics-best-practices), a genome-scale metabolic model of an organism or community that the file does not name: 5 reactions and 1 gene.

1. GTP 7,8-8,9-dihydrolase, EC 3.5.4.16
   H2O + GTP → 2 H+ + Formate + 7,8-Dihydroneopterin 3'-triphosphate  (cytosol)
   Genes: SGB_006__k141_7926_13
   KEGG R00424; MetaNetX MNXR100453

2. formamidopyrimidine nucleoside triphosphate amidohydrolase, EC 3.5.4.16
   H2O + Formamidopyrimidine nucleoside triphosphate ⇌ H+ + Formate + 2,5-Diaminopyrimidine nucleoside triphosphate  (cytosol)
   Genes: SGB_006__k141_7926_13
   MetaNetX MNXR105382

3. 2,5-Diaminopyrimidine nucleoside triphosphate mutase, EC 3.5.4.16
   2,5-Diaminopyrimidine nucleoside triphosphate ⇌ 2,5-Diamino-6-(5'-triphosphoryl-3',4'-trihydroxy-2'-oxopentyl)- amino-4-oxopyrimidine  (cytosol)
   Genes: SGB_006__k141_7926_13
   KEGG R05048; MetaNetX MNXR105383

4. 2-Amino-4-hydroxy-6-(erythro-1,2,3-trihydroxypropyl) dihydropteridine triphosphate hydrolase, EC 3.5.4.16
   2,5-Diamino-6-(5'-triphosphoryl-3',4'-trihydroxy-2'-oxopentyl)- amino-4-oxopyrimidine → H2O + 7,8-Dihydroneopterin 3'-triphosphate  (cytosol)
   Genes: SGB_006__k141_7926_13
   KEGG R04639; MetaNetX MNXR105370

5. GTP 8,9-hydrolase, EC 3.5.4.16
   H2O + GTP → H+ + Formamidopyrimidine nucleoside triphosphate  (cytosol)
   Genes: SGB_006__k141_7926_13
   MetaNetX MNXR105308

Subsystem: preQ0 biosynthesis